One subsystem of iCY1106 (ModelSEED/ModelSEEDDatabase), a genome-scale metabolic model of an organism or community that the file does not name: 3 reactions and 3 genes.

- H+ + NADH + oxygen + antheraxanthin => H2O + nad+ + violaxanthin in the cytoplasm. zeaxanthin epoxidase (EC 1.14.13.90), encoded by (MA-173-64) or (MA-189-405) or (MA-297-6).
- H+ + NADPH + oxygen + antheraxanthin => H2O + NADP+ + violaxanthin in the cytoplasm. zeaxanthin epoxidase (EC 1.14.13.90), encoded by (MA-173-64) or (MA-189-405) or (MA-297-6).
- H+ + NADH + oxygen + zeaxanthin => H2O + nad+ + Antheraxanthin in the cytoplasm. zeaxanthin epoxidase (EC 1.14.13.90), encoded by (MA-173-64) or (MA-189-405) or (MA-297-6).

Subsystem: Metabolism of terpenoids and polyketides:Carotenoid biosynthesis